Listeria_monocytogenes_4b_F2365 (opencobra/cobratoolbox): Purine catabolism
Organism: Listeria monocytogenes ATCC 19115
8 reactions and 7 genes.

reaction | equation | compartment | EC | gene rule | PMID
5aizc decarboxylase | H+ + 5-amino-1-(5-phospho-D-ribosyl)imidazole-4-carboxylate => CO2 + 5-amino-1-(5-phospho-D-ribosyl)imidazole | cytosol | - | 265669.14.peg.1786 or 265669.14.peg.1787 | -
5'-nucleotidase (IMP) | H2O + IMP => phosphate + Inosine | cytosol | 3.1.3.5, 3.1.3.99 | 265669.14.peg.147 | -
purine-nucleoside phosphorylase (Inosine) | phosphate + Inosine <=> Hypoxanthine + alpha-D-Ribose 1-phosphate | cytosol | 2.4.2.1, 2.4.2.15 | 265669.14.peg.1968 or 265669.14.peg.1870 | -
purine-nucleoside phosphorylase (Deoxyinosine) | phosphate + Deoxyinosine <=> Hypoxanthine + 2-Deoxy-D-ribose 1-phosphate | cytosol | 2.4.2.1, 2.4.2.4 | 265669.14.peg.1968 or 265669.14.peg.1870 | -
purine-nucleoside phosphorylase (Deoxyadenosine) | phosphate + 2-deoxyadenosine <=> Adenine + 2-Deoxy-D-ribose 1-phosphate | cytosol | 2.4.2.1 | 265669.14.peg.1968 or 265669.14.peg.1870 | -
purine-nucleoside phosphorylase (Deoxyguanosine) | phosphate + Deoxyguanosine <=> 2-Deoxy-D-ribose 1-phosphate + Guanine | cytosol | 2.4.2.1, 2.4.2.4 | 265669.14.peg.1968 or 265669.14.peg.1870 | -
purine-nucleoside phosphorylase (Guanosine) | phosphate + Guanosine <=> Guanine + alpha-D-Ribose 1-phosphate | cytosol | 2.4.2.1, 2.4.2.15 | 265669.14.peg.1968 or 265669.14.peg.1870 | -
xanthine phosphoribosyltransferase | 5-Phospho-alpha-D-ribose 1-diphosphate + Xanthine => Diphosphate + Xanthosine 5'-phosphate | cytosol | 2.4.2.22, 2.4.2.8 | 265669.14.peg.231 or 265669.14.peg.1899 | -